# Cardiolipin Biosynthesis CL(10:0(3-OH)/12:0(3-OH)/10:0(3-OH)/12:0(3-OH)) (SMP0670018)

Organism: Escherichia coli (strain K12 / MC4100 / BW2952)
Category: Metabolite Pathway / Metabolic
Propagated by homology from SMP0641347

## Description
Phospholipids are membrane components in E. coli. The major phospholipids of E. coli are phosphatidylethanolamine, phosphatidylglycerol, and cardiolipin. All phospholipids contain sn-glycerol-3-phosphate esterified with fatty acids at the sn-1 and sn-2 positions. The reaction starts from a glycerone phosphate (dihydroxyacetone phosphate) produced in glycolysis. The glycerone phosphate is transformed into an sn-glycerol 3-phosphate (glycerol 3 phosphate) by NADPH-driven glycerol-3-phosphate dehydrogenase. sn-Glycerol 3-phosphate is transformed to a 1-acyl-sn-glycerol 3-phosphate (lysophosphatidic acid). This can be achieved by an sn-glycerol-3-phosphate acyltransferase that interacts either with a long-chain acyl-CoA or with an acyl-[acp]. The 1-acyl-sn-glycerol 3-phosphate is transformed into a 1,2-diacyl-sn-glycerol 3-phosphate (phosphatidic acid) through a 1-acylglycerol-3-phosphate O-acyltransferase. This compound is then converted into a CPD-diacylglycerol through a CTP phosphatidate cytididyltransferase. CPD-diacylglycerol can be transformed either into an L-1-phosphatidylserine or an L-1-phosphatidylglycerol-phosphate through a phosphatidylserine synthase or a phosphatidylglycerophosphate synthase, respectively. The L-1-phosphatidylserine transforms into L-1-phosphatidylethanolamine through a phosphatidylserine decarboxylase. On the other hand, L-1-phosphatidylglycerol-phosphate gets transformed into an L-1-phosphatidyl-glycerol through a phosphatidylglycerophosphatase. These 2 products combine to produce a cardiolipin and an ethanolamine. The L-1 phosphatidyl-glycerol can also interact with cardiolipin synthase resulting in a glycerol and a cardiolipin.